L-lysine biosynthesis II in an organism or community that the file does not name
Subsystem of output_orthofinder_from_IAI1 (PaulineGHG/aucomana), a genome-scale metabolic model of an organism or community that the file does not name. It holds 6 reactions and 8 genes.

reaction | equation | compartment | EC | gene rule | PMID
aspartate-semialdehyde dehydrogenase, NAD(P)-binding | NADP+ + L-aspartate 4-semialdehyde + phosphate ⇌ L-aspartyl-4-phosphate + NADPH + H+ | cytosol | - | CP000802_1_3635 | -
fused aspartokinase I; homoserine dehydrogenase I | L-aspartate + ATP → L-aspartyl-4-phosphate + ADP | cytosol | - | (CP000802_1_4173) or (CP000802_1_0003) or (CP000802_1_4263) | -
diaminopimelate epimerase | L,L-diaminopimelate ⇌ meso-diaminopimelate | cytosol | - | CP000802_1_4034 | -
diaminopimelate decarboxylase, PLP-binding | meso-diaminopimelate + H+ → L-lysine + CO2 | cytosol | - | CP000802_1_2980 | -
dihydrodipicolinate synthase | pyruvate + L-aspartate 4-semialdehyde → (2S,4S)-4-hydroxy-2,3,4,5-tetrahydrodipicolinate + H2O + H+ | cytosol | - | CP000802_1_2599 | -
dihydrodipicolinate reductase | (2S,4S)-4-hydroxy-2,3,4,5-tetrahydrodipicolinate + NAD(P)H + H+ → (S)-2,3,4,5-tetrahydrodipicolinate + NAD(P)+ + H2O | cytosol | - | CP000802_1_0033 | -

Genes: CP000802_1_3635, CP000802_1_4173, CP000802_1_0003, CP000802_1_4263, CP000802_1_2980, CP000802_1_4034, CP000802_1_2599, CP000802_1_0033